AGORA2 Escherichia coli B093: N-glycan degradation
Organism: Escherichia coli B093
8 reactions and 7 genes.

1. CMP-N-acetylneuraminate:alpha-N-acetylneuraminyl-2,3-beta-D-galactoside alpha-2,8-N-acetylneuraminyltransferase (ANANBGANANT)
   CMP-N-acetyl-beta-neuraminate(2-) + alpha-N-acetylneuraminosyl-(2->3)-beta-D-galactosyl-(1->4)-beta-D-glucosylceramide(1-) ⇌ CMP + GD3 + proton  (cytosol)
   Genes: ESNG_RS07765

2. CMP-N-acetylneuraminate:alpha-N-acetylneuraminyl-2,3-beta-D-galactoside alpha-2,8-N-acetylneuraminyltransferase (ANANGAANT)
   alpha-N-Acetylneuraminyl-2,3-beta-D-galactosyl-R + CMP-N-acetyl-beta-neuraminate(2-) ⇌ alpha-N-Acetylneuraminyl-2,8-alpha-N-acetylneuraminyl-2,3-beta-D- galactosyl-R + CMP + proton  (cytosol)
   Genes: ESNG_RS07765

3. Acylneuraminyl hydrolase (ANH)
   N-acetylneuraminate + GT1b ⇌ GQ1 + Water  (cytosol)
   Genes: WP_000871485.1

4. Acylneuraminyl hydrolase (ANMNLH)
   N-acetylneuraminate + D-galactosyl-N-acylsphingosine + proton ⇌ N-Acetylneuraminyl-Galactosylceramide + Water  (cytosol)
   Genes: WP_000871485.1

5. beta-L-galactose-1-phosphate phosphohydrolase (BGALPPH)
   D-galactopyranose 1-phosphate + Water ⇌ L-Galactose + hydrogenphosphate  (cytosol)
   Genes: WP_001361495.1

6. Dolichyl-beta-D-mannosyl-phosphate dolichylphosphohydrolase (DCLMPDOH)
   Dolichyl phosphate D-mannose, human liver homolog + 10 Water ⇌ dolichyl phosphate(2-) + 10 proton + 10 D-Mannose  (cytosol)
   Genes: WP_001361529.1

7. D-Galactosyl-N-acetyl-D-galactosaminyl-(N-acetylneuraminyl)-D- galactosyl-D-glucosylceramide galactohydrolase (GAGDGGCGH)
   ganglioside GM1 + Water ⇌ N-Acetyl-D-galactosaminyl-1,4-beta-N-acetylneuraminyl-2,3-alpha-D- galactosyl-1,4-beta-D-glucosylceramide + D-Galactose  (cytosol)
   Genes: ESNG_RS02310

8. UDP-alpha-D-galactose:D-galactosyl-(1->4)-beta-D-glucosyl-R 3-beta-galactosyltransferase (GALGGT)
   D-Galactosyl-1,4-beta-D-glucosyl-R + UDP-D-galactose(2-) ⇌ D-Galactosyl-1,3-beta-D-galactosyl-1,4-beta-D-glucosyl-R + proton + UDP  (cytosol)
   Genes: WP_000139678.1 or ESNG_RS09080